Caprolactam degradation in Bacillus amyloliquefaciens subsp. plantarum CAU B946
Subsystem of Path2Models BMID000000140724, a genome-scale metabolic model of Bacillus amyloliquefaciens subsp. plantarum CAU B946. It holds 1 reaction and 1 gene.
The model assigns no subsystems; reactions are grouped by the KEGG pathway of their KEGG reaction, so a group may be only a fragment of its pathway. Arrows are two-way because the pipeline did not curate directions.

reaction | equation | compartment | EC | gene rule | PMID
MNXR60328_i: (S)-3-hydroxyacyl-CoA:NAD+ oxidoreductase | H(+) + NADH(2-) + 3-oxoadipyl-CoA(5-) <=> 3-hydroxyadipyl-CoA + NAD(+) | intracellular | 1.1.1.157, 1.1.1.35 | BACAU_2257 | -